One subsystem of 470565.129 (emmamglass/ProbioticsAndWomensHealth), a genome-scale metabolic model of Prevotella histicola: 10 reactions and 11 genes.
The model file names no subsystems; reactions are grouped by the subsystem or pathway that their identifiers have in BiGG, VMH, KEGG or MetaCyc, so a group may be only a fragment of its pathway.
The model names genes by KEGG entries, such as pdn:HMPREF9137_1881. These are probably homologs, not this organism's own genes.

- D-Ribulose5-phosphate => 3-4-dihydroxy-2-butanone4-phosphate + Formate + H+ in the cytosol. 3,4-Dihydroxy-2-butanone 4-phosphate synthase (EC 4.1.99.12), encoded by pdn:HMPREF9137_1881.
- 4--1-D-Ribitylamino-5-aminouracil + 3-4-dihydroxy-2-butanone4-phosphate => 2 H2O + Phosphate + H+ + 6-7-Dimethyl-8--1-D-ribityllumazine in the cytosol. 5-amino-6-(D-ribitylamino)uracil butanedionetransferase (EC 2.5.1.78), encoded by pmz:HMPREF0659_A6928.
- 2 6-7-Dimethyl-8--1-D-ribityllumazine + H+ => Riboflavin + 4--1-D-Ribitylamino-5-aminouracil in the cytosol. 6,7-Dimethyl-8-(1-D-ribityl)lumazine:6,7-dimethyl-8-(1-D-ribityl) (EC 2.5.1.9), encoded by pfus:ADJ77_08385.
- ATP + Riboflavin <=> FMN + ADP in the cytosol. ATP:riboflavin 5'-phosphotransferase (EC 2.7.1.26), encoded by sbr:SY1_23010 or pdn:HMPREF9137_2050.
- ATP + FMN => PPi + FAD in the cytosol. ATP:FMN adenylyltransferase (EC 2.7.7.2), encoded by sbr:SY1_23010 or pdn:HMPREF9137_2050.
- H2O + FMN => Phosphate + H+ + Riboflavin in the cytosol. Fmn Hydrolase (EC 3.1.3.-, 3.1.3.102, 3.1.3.2), encoded by pje:CRM71_02110 or pit:PIN17_A0180 or erm:EYR00_04730.
- 3 H2O + GTP => 2,5-Diamino-6-(5'-phosphoribosylamino)-4-pyrimidineone + PPi + Formate + 3 H+ in the cytosol. GTP 7,8-8,9-dihydrolase (diphosphate-forming) (EC 3.5.4.25), encoded by pdn:HMPREF9137_1881.
- H2O + H+ + 2,5-Diamino-6-(5'-phosphoribosylamino)-4-pyrimidineone => 5-Amino-6--5-phosphoribosylaminouracil + NH3 in the cytosol. 2,5-Diamino-6-hydroxy-4-(5-phosphoribosylamino)-pyrimidine 2-aminohydrolase (EC 3.5.4.26), encoded by pdn:HMPREF9137_0333.
- NADP + 5-Amino-6--5-phosphoribitylaminouracil <=> NADPH + H+ + 5-Amino-6--5-phosphoribosylaminouracil in the cytosol. 5-Amino-6-(5-Phosphoribitylamino)Uracil:Nadp+ 1'-Oxidoreductase (EC 1.1.1.193), encoded by pdn:HMPREF9137_0333.
- 5-Amino-6--5-phosphoribitylaminouracil + H2O => Phosphate + 4--1-D-Ribitylamino-5-aminouracil in the cytosol. 5-amino-6-(5-phosphoribitylamino)uracil phosphatase (EC 3.1.3.-, 3.1.3.104), encoded by psab:PSAB_19770 or bacq:DOE78_13135 or erm:EYR00_04730.

Subsystem: Riboflavin metabolism